AGORA2 Bacteroides fragilis HMW 610: genome-scale metabolic model of Bacteroides fragilis HMW 610 (version 2.01)
AGORA2 reconstructs the metabolism of human-associated microbes: drafts from KBase/ModelSEED refined with the DEMETER pipeline (Heinken et al. 2023, PMID 36658342).

The model has 2636 reactions, 2437 metabolites and 1267 genes. Metabolites by compartment: cytosol 1501, extracellular space 468, periplasm 468.

Subsystems (reactions, genes):
- Transport, periplasmatic: 600, 0
- Exchange/demand reaction: 484, 125
- Drug metabolism: 183, 3
- Glycerophospholipid metabolism: 132, 42
- Fatty acid synthesis: 110, 25
- Nucleotide interconversion: 72, 55
- Cell wall biosynthesis: 47, 43
- Xenobiotics metabolism: 42, 31
- Arginine and proline metabolism: 33, 40
- Starch and sucrose metabolism: 32, 49
- Glycolysis/gluconeogenesis: 31, 46
- Folate metabolism: 30, 38
- Lipopolysaccharide biosynthesis: 30, 21
- Valine, leucine, and isoleucine metabolism: 28, 21
- Vitamin B12 metabolism: 28, 18
- Ubiquinone and other terpenoid-quinone biosynthesis: 26, 12
- Pentose and glucuronate interconversions: 25, 46
- Aminosugar metabolism: 24, 96
- Pyrimidine synthesis: 23, 18
- Pyruvate metabolism: 22, 31
- Pentose phosphate pathway: 22, 36
- Glycine, serine, alanine, and threonine metabolism: 22, 29
- Peptide metabolism: 19, 6
- Fructose and mannose metabolism: 19, 37
- Methionine and cysteine metabolism: 19, 34
- Purine catabolism: 18, 22
- NAD metabolism: 18, 26
- Histidine metabolism: 18, 22
- Phenylalanine metabolism: 18, 24
- Citric acid cycle: 17, 22
- Reactions with no subsystem: 17, 8
- Miscellaneous: 16, 33
- Pyrimidine catabolism: 15, 20
- Tryptophan metabolism: 15, 17
- Vitamin B6 metabolism: 15, 17
- Fatty acid oxidation: 15, 15
- Lysine metabolism: 14, 17
- Tyrosine metabolism: 14, 37
- Vitamin B2 metabolism: 14, 16
- Terpenoid backbone biosynthesis: 14, 15
- Thiamine metabolism: 13, 19
- Glutamate metabolism: 13, 23
- CoA synthesis: 12, 14
- Propanoate metabolism: 12, 34
- Purine synthesis: 12, 15
- Flavonoid, isoflavonoid, and polyphenol metabolism: 12, 11
- Alanine and aspartate metabolism: 11, 18
- Urea cycle: 10, 12
- Galactose metabolism: 10, 62
- Beta-alanine metabolism: 9, 15
- Inositol phosphate metabolism: 9, 8
- Glyoxylate and dicarboxylate metabolism: 8, 12
- Plant polysaccharide degradation: 8, 19
- Nucleotide sugar metabolism: 8, 42
- Biotin metabolism: 8, 9
- Sulfur metabolism: 7, 14
- N-glycan degradation: 7, 53
- Sphingolipid metabolism: 6, 48
- Bile acid metabolism: 6, 1
- Aminobenzoate degradation: 5, 10
- Cholesterol metabolism: 5, 4
- Heme synthesis: 5, 2
- Ascorbate and aldarate metabolism: 4, 9
- Nucleotide salvage pathway: 4, 5
- Glutathione metabolism: 4, 8
- Benzoate degradation: 4, 5
- Vitamin A metabolism: 4, 5
- Unassigned: 4, 11
- Others: 4, 6
- Cyanoamino acid metabolism: 3, 4
- Methane metabolism: 3, 3
- Steroid metabolism: 3, 4
- Nicotine degradation: 3, 3
- Squalene and cholesterol synthesis: 3, 7
- Geraniol degradation: 3, 8
- Xylene degradation: 3, 2
- Taurine and hypotaurine metabolism: 3, 4
- ROS detoxification: 3, 7
- Zeatin biosynthesis: 2, 2
- Tropane, piperidine and pyridine alkaloid biosynthesis: 2, 2
- Butanoate metabolism: 2, 5
- Atrazine degradation: 2, 2
- Vitamin C metabolism: 2, 1
- tRNA Charging: 2, 1
- Bile acid synthesis: 2, 4
- Histone phosphorylation: 2, 4
- Limonene and pinene degradation: 2, 2
- Isoquinoline alkaloid biosynthesis: 2, 2
- D-Arginine and D-ornithine metabolism: 2, 1
- Phosphonate and phosphinate metabolism: 1, 1
- Ether lipid metabolism: 1, 1
- Stilbene, coumarine and lignin synthesis: 1, 2
- Transport, extracellular: 1, 0
- C5-branched dibasic acid metabolism: 1, 2
- Caffeine metabolism: 1, 1
- Toluene degradation: 1, 1
- Heparan sulfate degradation: 1, 5
- Tetrahydrobiopterin metabolism: 1, 1
- Nitrogen metabolism: 1, 2
- Glycosphingolipid metabolism: 1, 41
- Arachidonic acid metabolism: 1, 1
- Biosynthesis of siderophore group nonribosomal peptides: 1, 2
- Primary amine metabolism: 1, 2
- Chloroalkane and chloroalkene degradation: 1, 1
- O-glycan degradation: 1, 5
- Oxalate metabolism: 1, 1
- Aminophosphonate metabolism: 1, 2
- Oxidative phosphorylation: 1, 1
- Lipoate metabolism: 1, 1
- Carbon fixation in photosynthetic organisms: 1, 3
- Selenoamino acid metabolism: 1, 2